SRR9206512.asm1 (Gibbons-Lab/2021_microbiome_course_data): Butanoate metabolism
Organism: an organism or community that the file does not name
17 reactions and 20 genes.
The model file names no subsystems; reactions are grouped by the subsystem or pathway that their identifiers have in BiGG, VMH, KEGG or MetaCyc, so a group may be only a fragment of its pathway.

reaction | equation | compartment | EC | gene rule | PMID
AAAN | Acetaldehyde + Acetyl-CoA + H+ + NADH ⇌ S-acetoin + CoA + NAD+ | cytosol | - | k141_150_28 and k141_177_75 | -
Alcohol dehydrogenase (butanol) NADP depnedent | Butanol + NADP+ → Butanal + H+ + NADPH | cytosol | 1.1.1.-, 1.1.1.1, 1.1.1.188, 1.1.1.2, 1.1.1.21 | k141_130_31 | -
Butanol synthase | Butanal + H+ + NADH ⇌ 1-Butanol + NAD+ | cytosol | 1.1.1.- | k141_113_35 or k141_130_31 or k141_138_113 or k141_219_2 or k141_24_26 | -
Butanol synthase (NADPH) | Butanal + H+ + NADPH → 1-Butanol + NADP+ | cytosol | 1.1.1.-, 1.1.1.1, 1.1.1.188, 1.1.1.2, 1.1.1.21 | k141_130_31 | -
3-HYDROXYBUTYRATE-DEHYDROGENASE-RXN | (R)-3-Hydroxybutanoate + NAD+ ⇌ Acetoacetate + H+ + NADH | cytosol | 1.1.1.30 | k141_116_9 or k141_177_123 | -
R R  butanediol dehydrogenase | R R 2 3 Butanediol + NAD+ ⇌ R Acetoin + H+ + NADH | cytosol | 1.1.1.4 | k141_112_102 or k141_113_13 or k141_202_96 or k141_91_47 | -
Acetoin dehydrogenase | R Acetoin + NAD+ → Diacetyl + H+ + NADH | cytosol | 1.1.1.303 | k141_116_9 | -
ACTD_1 | Diacetyl + NADH + H+ → R Acetoin + NAD+ | cytosol | - | k141_130_17 | -
Acetoin dehydrogenase | R Acetoin + NADP+ → Diacetyl + H+ + NADPH | cytosol | - | k141_116_9 | -
SAOR | Diacetyl + NADH + H+ → S-acetoin + NAD+ | cytosol | - | k141_130_17 | -
Butyrate kinase | ATP + Butyrate (n-C4:0) ⇌ ADP + Butanoyl phosphate | cytosol | 2.7.2.7 | k141_99_30 | -
Phosphate butyryltransferase | Butanoyl-CoA + Phosphate ⇌ Butanoyl phosphate + CoA | cytosol | 2.3.1.19 | k141_112_28 or k141_99_31 | -
HCO3 equilibration reaction | CO2 + H2O ⇌ H+ + Bicarbonate | cytosol | 4.2.1.1 | k141_177_59 or k141_92_116 (can also be spontaneous) | -
T2ECR | Crotonoyl-CoA + H+ + NADPH → Butanoyl-CoA + NADP+ | cytosol | - | k141_92_18 | -
BNOCA | Butanoyl-CoA + H+ + NADPH → Butanal + CoA + NADP+ | cytosol | - | k141_130_31 | -
Butyryl-coA reductase (NADH) | Butanoyl-CoA + H+ + NADH → Butanal + CoA + NAD+ | cytosol | 1.2.1.10, 1.2.1.57, 1.2.1.87 | k141_130_31 | -
VACOAI_2 | 4 H+ + Vinylacetyl-CoA ⇌ Crotonyl-CoA | cytosol | - | - | -

Genes: k141_150_28, k141_177_75, k141_116_9, k141_130_17, k141_130_31, k141_177_123, k141_112_102, k141_113_13, k141_202_96, k141_91_47, k141_113_35, k141_138_113, k141_219_2, k141_24_26, k141_99_30, k141_177_59, k141_92_116, k141_112_28, k141_99_31, k141_92_18